Pyrimidine metabolism in Arthromitus sp. (strain SFB-mouse-Japan)
Subsystem of Path2Models BMID000000141812, a genome-scale metabolic model of Arthromitus sp. (strain SFB-mouse-Japan). It holds 29 reactions and 29 genes.
The model assigns no subsystems; reactions are grouped by the KEGG pathway of their KEGG reaction, so a group may be only a fragment of its pathway. Arrows are two-way because the pipeline did not curate directions.

reaction | equation | compartment | EC | gene rule | PMID
ATP:UMP phosphotransferase | UDP + ADP ⇌ ATP + UMP(2-) | intracellular | 2.7.4.14, 2.7.4.22, 2.7.4.25, 2.7.4.4 | SFBM_0720 | -
UMP:diphosphate phospho-alpha-D-ribosyltransferase | uracil + 5-phosphoribosyl diphosphate ⇌ diphosphate(3-) + UMP(2-) | intracellular | 2.4.2.9 | SFBM_0779 or SFBM_1278 | -
UTP:RNA uridylyltransferase | diphosphate(3-) + A 3'-phosphopolynucleotide ⇌ UTP (3-) + A 3'-phosphopolynucleotide | intracellular | 2.7.7.48, 2.7.7.52, 2.7.7.6 | SFBM_0597 or SFBM_1369 or SFBM_1402 or SFBM_1403 | -
polyribonucleotide:phosphate uridylyltransferase | UDP + A 3'-phosphopolynucleotide ⇌ A 3'-phosphopolynucleotide + phosphate | intracellular | 2.7.7.8 | SFBM_0736 | -
CTP:RNA cytidylyltransferase (DNA-directed) | A 3'-phosphopolynucleotide + CTP(3-) ⇌ diphosphate(3-) + A 3'-phosphopolynucleotide | intracellular | 2.7.7.48, 2.7.7.6 | SFBM_0597 or SFBM_1369 or SFBM_1402 or SFBM_1403 | -
polyribonucleotide:phosphate cytidylyltransferase | CDP + A 3'-phosphopolynucleotide ⇌ A 3'-phosphopolynucleotide + phosphate | intracellular | 2.7.7.8 | SFBM_0736 | -
Deoxycytidine triphosphate:DNA deoxynucleotidyltransferase (DNA-directed) | diphosphate(3-) + DNA ⇌ dCTP(3-) + DNA | intracellular | 2.7.7.7 | SFBM_0002 or SFBM_0032 or SFBM_0082 or SFBM_0266 or SFBM_0726 or SFBM_0947 or SFBM_1423 | -
deoxythymidine triphosphate:DNA deoxynucleotidyltransferase (DNA-directed) | diphosphate(3-) + DNA ⇌ dTTP(3-) + DNA | intracellular | 2.7.7.7 | SFBM_0002 or SFBM_0032 or SFBM_0082 or SFBM_0266 or SFBM_0726 or SFBM_0947 or SFBM_1423 | -
dUTP nucleotidohydrolase | H2O + dUTP(3-) ⇌ H(+) + diphosphate(3-) + dUMP | intracellular | 3.6.1.19, 3.6.1.23 | SFBM_1092 or SFBM_0394 | -
ATP:dUMP phosphotransferase | dUDP + ADP ⇌ dUMP + ATP | intracellular | 2.7.4.14, 2.7.4.22, 2.7.4.25, 2.7.4.4, 2.7.4.9, 2.7.4.- | SFBM_1424 | -
ATP:deoxyuridine 5'-phosphotransferase | H(+) + dUMP + ADP ⇌ ATP + 2'-deoxyuridine | intracellular | 2.7.1.21, 2.7.1.76 | SFBM_1283 | -
Deoxycytidine aminohydrolase | H(+) + H2O + 2'-deoxycytidine ⇌ NH4(+) + 2'-deoxyuridine | intracellular | 3.5.4.14, 3.5.4.5 | SFBM_0529 | -
deoxyuridine:orthophosphate 2-deoxy-D-ribosyltransferase | 2'-deoxyuridine + phosphate ⇌ uracil + 2-deoxy-alpha-D-ribose 1-phosphate(2-) | intracellular | 2.4.2.1, 2.4.2.2, 2.4.2.23, 2.4.2.4 | SFBM_0363 | -
Cytosine aminohydrolase | H(+) + H2O + cytosine ⇌ NH4(+) + uracil | intracellular | 3.5.4.1 | SFBM_1249 | -
UTP:ammonia ligase (ADP-forming) | 2 H(+) + CTP(3-) + ADP + phosphate ⇌ UTP (3-) + NH4(+) + ATP | intracellular | 6.3.4.2 | SFBM_1286 | -
Cytidine aminohydrolase | H(+) + H2O + cytidine ⇌ NH4(+) + uridine | intracellular | 3.5.4.5 | SFBM_0529 | -
5-Methylcytosine aminohydrolase | H(+) + H2O + 5-methylcytosine ⇌ NH4(+) + thymine | intracellular | 3.5.4.1 | SFBM_1249 | -
UTP:L-glutamine amido-ligase (ADP-forming) | 2 H(+) + CTP(3-) + ADP + L-glutamate + phosphate ⇌ UTP (3-) + H2O + ATP + L-glutamine zwitterion | intracellular | 6.3.4.2 | SFBM_1286 | -
Uridine triphosphate pyrophosphohydrolase | H(+) + diphosphate(3-) + UMP(2-) ⇌ UTP (3-) + H2O | intracellular | 3.1.3.31, 3.1.4.1, 3.6.1.19, 3.6.1.23, 3.6.1.8, 3.6.1.9 | SFBM_0394 | -
5,10-Methylenetetrahydrofolate:dUMP C-methyltransferase | (6R)-5,10-methylenetetrahydrofolate + dUMP ⇌ dTMP + dihydrofolate(2-) | intracellular | 2.1.1.45 | SFBM_0453 | -
ATP:dTMP phosphotransferase | dTDP + ADP ⇌ dTMP + ATP | intracellular | 2.7.4.12, 2.7.4.9 | SFBM_1424 | -
ATP:thymidine 5'-phosphotransferase | H(+) + dTMP + ADP ⇌ ATP + thymidine | intracellular | 2.7.1.21 | SFBM_1283 | -
Cytidine:orthophosphate alpha-D-ribosyltransferase | cytidine + phosphate ⇌ alpha-D-ribose 1-phosphate(2-) + cytosine | intracellular | 2.4.2.2 | SFBM_1125 | -
Cytidine ribohydrolase | H2O + cytidine ⇌ beta-D-ribose + cytosine | intracellular | 3.2.2.1, 3.2.2.3, 3.2.2.8 | SFBM_1125 | -
2',3'-Cyclic UMP 3'-nucleotidohydrolase | H2O + 2',3'-cyclic UMP ⇌ H(+) + 3'-UMP | intracellular | 3.1.4.16 | SFBM_0647 | -
2',3'-Cyclic CMP 3'-nucleotidohydrolase | H2O + 2',3'-cyclic CMP ⇌ H(+) + 3'-CMP | intracellular | 3.1.4.16 | SFBM_0647 | -
2'-Deoxyuridine 5'-diphosphate:oxidized-thioredoxin 2'-oxidoreductase | thioredoxin + UDP ⇌ thioredoxin disulfide + H2O + dUDP | intracellular | 1.17.4.1 | SFBM_1205 | -
NADPH:oxidized-thioredoxin oxidoreductase | H(+) + thioredoxin disulfide + NADPH ⇌ thioredoxin + NADP(+) | intracellular | 1.6.4.5, 1.8.1.9 | SFBM_1165 or SFBM_1302 | -
2'-Deoxycytidine diphosphate:oxidized-thioredoxin 2'-oxidoreductase | thioredoxin + CDP ⇌ thioredoxin disulfide + H2O + dCDP | intracellular | 1.17.4.1 | SFBM_1205 | -

Genes: SFBM_1205, SFBM_0720, SFBM_0736, SFBM_0597, SFBM_1369, SFBM_1402, SFBM_1403, SFBM_1286, SFBM_0779, SFBM_1278, SFBM_0529, SFBM_1249, SFBM_1125, SFBM_1165, SFBM_1302, SFBM_0002, SFBM_0032, SFBM_0082, SFBM_0266, SFBM_0726, SFBM_0947, SFBM_1423, SFBM_1092, SFBM_0394, SFBM_1424, SFBM_1283, SFBM_0363, SFBM_0453, SFBM_0647